A KEGG organism pathway
Organism: Arthrobacter sp. NyZ413 (Prokaryotes > Bacteria > Actinomycetota > Arthrobacter)
Projected from a reference pathway through KEGG orthologs, so not all of it need apply to this organism.

Genes
- ABCW42_15090: 5-formyltetrahydrofolate cyclo-ligase [K01934; EC 6.3.3.2]
- ABCW42_15800: dihydrofolate reductase [K00287; EC 1.5.1.3]
- glyA (ABCW42_04445): (GenBank) serine hydroxymethyltransferase [K00600; EC 2.1.2.1]
- glyA (ABCW42_04930): (GenBank) serine hydroxymethyltransferase [K00600; EC 2.1.2.1]
- glyA (ABCW42_05785): (GenBank) serine hydroxymethyltransferase [K00600; EC 2.1.2.1]
- ABCW42_15795: thymidylate synthase [K00560; EC 2.1.1.45]

This pathway is Folate transport and metabolism - Arthrobacter sp. NyZ413.
KEGG pathway artn04981
Class: Organismal Systems > Digestive system
